548479.6 (emmamglass/ProbioticsAndWomensHealth): Glycerolipid metabolism
Organism: Mobiluncus curtisii ATCC 43063
5 reactions and 10 genes.
The model file names no subsystems; reactions are grouped by the subsystem or pathway that their identifiers have in BiGG, VMH, KEGG or MetaCyc, so a group may be only a fragment of its pathway.
Identifiers like rain:Rai3103_03765 are KEGG genes, often of other species, which seem to stand in for this genome's matching genes.

1. ATP:1,2-diacylglycerol 3-phosphotransferase, EC 2.7.1.107
   1,2-Diacyl-sn-glycerol + ATP ⇌ 1,2-diacyl-sn-glycerol 3-phosphate + ADP + H+  (cytosol)
   Genes: rain:Rai3103_03765 or cfn:CFAL_00400 or apr:Apre_0330 or mcu:HMPREF0573_10202

2. Digalactosyl-diacylglycerol galactohydrolase, EC 3.2.1.22
   2,3-Di-O-acyl-1-O-(6-O-alpha-D-galactosyl-beta-D-galactosyl)-D- glycerol + H2O ⇌ MGDG + alpha-D-Galactose  (cytosol)
   Genes: mcu:HMPREF0573_10246

3. Monoacylglycerol Acylhydrolase, EC 3.1.1.23, 3.1.1.79
   Glyceride + H2O ⇌ Carboxylic acid + H+ + Glycerol  (cytosol)
   Genes: mrm:A7982_13246 or req:REQ_42200

4. ATP:glycerol 3-phosphotransferase, EC 2.7.1.30
   ATP + Glycerol ⇌ ADP + H+ + Glycerol-3-phosphate  (cytosol)
   Genes: mcu:HMPREF0573_11196

5. Sn-Glycerol-3-Phosphate Phosphohydrolase, EC 3.1.3.21
   Glycerol-3-phosphate + H2O → Glycerol + Phosphate  (cytosol)
   Genes: dca:Desca_2710 or mcu:HMPREF0573_11895

Genes: rain:Rai3103_03765, cfn:CFAL_00400, apr:Apre_0330, mcu:HMPREF0573_10202, dca:Desca_2710, mcu:HMPREF0573_11895, mcu:HMPREF0573_10246, mrm:A7982_13246, req:REQ_42200, mcu:HMPREF0573_11196